One subsystem of FNED7-bin-2 (celawson87/reverseEcology), a genome-scale metabolic model of an organism or community that the file does not name: 3 reactions and 3 genes.
The model file names no subsystems; reactions are grouped by the subsystem or pathway that their identifiers have in BiGG, VMH, KEGG or MetaCyc, so a group may be only a fragment of its pathway.

reaction | equation | compartment | EC | gene rule | PMID
4-hydroxy-5-phenyltetrahydro-1,3-oxazin-2-one:NAD+ oxidoreductase | NAD + 4-Hydroxy-5-phenyltetrahydro-1,3-oxazin-2-one <-> NADH + H+ + 5-Phenyl-1,3-oxazinane-2,4-dione | cytosol | 1.1.1.1 | FNED7-bin-2_CDS_2397 or FNED7-bin-2_CDS_2955 or FNED7-bin-2_CDS_2664 | -
alcophosphamide:NAD+ oxidoreductase | NADH + H+ + Aldophosphamide <-> NAD + Alcophosphamide | cytosol | 1.1.1.1 | FNED7-bin-2_CDS_2664 or FNED7-bin-2_CDS_2955 or FNED7-bin-2_CDS_2397 | -
2-phenyl-1,3-propanediol monocarbamate:NAD+ oxidoreductase | NAD + 2-Phenyl-1,3-propanediol monocarbamate <-> NADH + H+ + 3-Carbamoyl-2-phenylpropionaldehyde | cytosol | 1.1.1.1 | FNED7-bin-2_CDS_2955 or FNED7-bin-2_CDS_2664 or FNED7-bin-2_CDS_2397 | -

Genes: FNED7-bin-2_CDS_2397, FNED7-bin-2_CDS_2955, FNED7-bin-2_CDS_2664

Subsystem: Drug metabolism - cytochrome P450